AGORA2 Escherichia coli MS 84 1: N-glycan degradation
Organism: Escherichia coli MS 84 1
6 reactions and 6 genes.

- CMP-N-acetyl-beta-neuraminate(2-) + alpha-N-acetylneuraminosyl-(2->3)-beta-D-galactosyl-(1->4)-beta-D-glucosylceramide(1-) <-> CMP + GD3 + H+ in the cytosol. CMP-N-acetylneuraminate:alpha-N-acetylneuraminyl-2,3-beta-D-galactoside alpha-2,8-N-acetylneuraminyltransferase, encoded by WP_000347235.1 or HMPREF9536_RS18605.
- alpha-N-Acetylneuraminyl-2,3-beta-D-galactosyl-R + CMP-N-acetyl-beta-neuraminate(2-) <-> alpha-N-Acetylneuraminyl-2,8-alpha-N-acetylneuraminyl-2,3-beta-D- galactosyl-R + CMP + H+ in the cytosol. CMP-N-acetylneuraminate:alpha-N-acetylneuraminyl-2,3-beta-D-galactoside alpha-2,8-N-acetylneuraminyltransferase, encoded by HMPREF9536_RS18605 or WP_000347235.1.
- N-acetylneuraminate + GT1b <-> GQ1 + H2O in the cytosol. Acylneuraminyl hydrolase, encoded by WP_000871517.1.
- N-acetylneuraminate + D-galactosyl-N-acylsphingosine + H+ <-> N-Acetylneuraminyl-Galactosylceramide + H2O in the cytosol. Acylneuraminyl hydrolase, encoded by WP_000871517.1.
- ganglioside GM1 + H2O <-> N-Acetyl-D-galactosaminyl-1,4-beta-N-acetylneuraminyl-2,3-alpha-D- galactosyl-1,4-beta-D-glucosylceramide + D-Galactose in the cytosol. D-Galactosyl-N-acetyl-D-galactosaminyl-(N-acetylneuraminyl)-D- galactosyl-D-glucosylceramide galactohydrolase, encoded by HMPREF9536_RS18245.
- D-Galactosyl-1,4-beta-D-glucosyl-R + UDP-D-galactose(2-) <-> D-Galactosyl-1,3-beta-D-galactosyl-1,4-beta-D-glucosyl-R + H+ + UDP in the cytosol. UDP-alpha-D-galactose:D-galactosyl-(1->4)-beta-D-glucosyl-R 3-beta-galactosyltransferase, encoded by WP_000166360.1 or HMPREF9536_RS23880.

Genes: WP_000347235.1, HMPREF9536_RS18605, WP_000871517.1, HMPREF9536_RS18245, WP_000166360.1, HMPREF9536_RS23880